A KEGG organism pathway
Organism: Streptomyces parvulus (Prokaryotes > Bacteria > Actinomycetota > Streptomyces) (part 2 of 9)
The steps and any description are KEGG's general ones. This genome's genes are matched to them by orthology.

## Reaction sequence 10
(4) Adenosyl cobinamide <=> Adenosyl cobinamide phosphate. Adenosyl cobinamide + ATP <=> Adenosyl cobinamide phosphate + ADP (R05221, EC 2.7.1.156). Catalysed by adenosylcobinamide kinase / adenosylcobinamide-phosphate guanylyltransferase: Spa2297_08975. Alternatively: Adenosyl cobinamide + GTP <=> Adenosyl cobinamide phosphate + GDP (R06558, EC 2.7.1.156). Catalysed by adenosylcobinamide kinase / adenosylcobinamide-phosphate guanylyltransferase: Spa2297_08975.
Alternative to steps 3-4: Adenosyl cobyrinate hexaamide <=> Adenosyl cobinamide phosphate. Adenosyl cobyrinate hexaamide + D-1-Aminopropan-2-ol O-phosphate + ATP <=> Adenosyl cobinamide phosphate + ADP + Orthophosphate (R06529, EC 6.3.1.10). Catalysed by adenosylcobinamide-phosphate synthase: Spa2297_07380.
(5) Adenosyl cobinamide phosphate <=> Adenosine-GDP-cobinamide. Adenosyl cobinamide phosphate + GTP <=> Adenosine-GDP-cobinamide + Diphosphate (R05222, EC 2.7.7.62). Catalysed by adenosylcobinamide kinase / adenosylcobinamide-phosphate guanylyltransferase: Spa2297_08975.
(6) New starting compound: Dimethylbenzimidazole <=> N1-(5-Phospho-alpha-D-ribosyl)-5,6-dimethylbenzimidazole. Nicotinate D-ribonucleotide + Dimethylbenzimidazole <=> Nicotinate + N1-(5-Phospho-alpha-D-ribosyl)-5,6-dimethylbenzimidazole + H+ (R04148, EC 2.4.2.21). Catalysed by nicotinate-nucleotide--dimethylbenzimidazole phosphoribosyltransferase: Spa2297_05950, Spa2297_08985.
(7) N1-(5-Phospho-alpha-D-ribosyl)-5,6-dimethylbenzimidazole <=> alpha-Ribazole. N1-(5-Phospho-alpha-D-ribosyl)-5,6-dimethylbenzimidazole + H2O <=> alpha-Ribazole + Orthophosphate (R04594, EC 3.1.3.73). Catalysed by ribonuclease H / adenosylcobalamin/alpha-ribazole phosphatase: Spa2297_09615.
(8) Adenosine-GDP-cobinamide + alpha-Ribazole <=> Cobamide coenzyme. Cobamide coenzyme + GMP <=> Adenosine-GDP-cobinamide + alpha-Ribazole (R05223, EC 2.7.8.26). Catalysed by adenosylcobinamide-GDP ribazoletransferase: Spa2297_08995.

## Reaction sequence 11
(1) Oxaloacetate <=> Phosphoenolpyruvate. GTP + Oxaloacetate <=> GDP + Phosphoenolpyruvate + CO2 (R00431, EC 4.1.1.32). Catalysed by phosphoenolpyruvate carboxykinase (GTP): Spa2297_21070. Alternatively: ITP + Oxaloacetate <=> IDP + Phosphoenolpyruvate + CO2 (R00726, EC 4.1.1.32). Catalysed by phosphoenolpyruvate carboxykinase (GTP): Spa2297_21070.
(2) Phosphoenolpyruvate <=> 2-Phospho-D-glycerate. Reaction R00658 (Spa2297_13445, Spa2297_31815), as in step 9 of reaction sequence 6.
(3) 2-Phospho-D-glycerate <=> 3-Phospho-D-glycerate. Reaction R01518 (Spa2297_15145), as in step 8 of reaction sequence 6.
(4) 3-Phospho-D-glycerate <=> 3-Phospho-D-glyceroyl phosphate. Reaction R01512 (pgk), as in step 7 of reaction sequence 6.
(5) 3-Phospho-D-glyceroyl phosphate <=> D-Glyceraldehyde 3-phosphate. Reaction R01061 (Spa2297_01190, Spa2297_03165, Spa2297_07850), as in step 6 of reaction sequence 6.
(6) D-Glyceraldehyde 3-phosphate <=> Glycerone phosphate. Reaction R01015 (Spa2297_07840), as in step 5 of reaction sequence 6.
(7) Glycerone phosphate + D-Glyceraldehyde 3-phosphate <=> D-Fructose 1,6-bisphosphate. Reaction R01068 (Spa2297_03485, Spa2297_17575), as in step 4 of reaction sequence 6.
(8) D-Fructose 1,6-bisphosphate <=> D-Fructose 6-phosphate. D-Fructose 1,6-bisphosphate + H2O <=> D-Fructose 6-phosphate + Orthophosphate (R00762, EC 3.1.3.11). Catalysed by fructose-1,6-bisphosphatase II: Spa2297_21370.

## Reaction sequence 12
(1) D-Glyceraldehyde 3-phosphate + Pyruvate <=> 1-Deoxy-D-xylulose 5-phosphate. Pyruvate + D-Glyceraldehyde 3-phosphate <=> 1-Deoxy-D-xylulose 5-phosphate + CO2 (R05636, EC 2.2.1.7). Catalysed by 1-deoxy-D-xylulose-5-phosphate synthase: Spa2297_25275, Spa2297_28190.
(2) 1-Deoxy-D-xylulose 5-phosphate <=> 2-C-Methyl-D-erythritol 4-phosphate. 2-C-Methyl-D-erythritol 4-phosphate + NADP+ <=> 1-Deoxy-D-xylulose 5-phosphate + NADPH + H+ (R05688, EC 1.1.1.267). Catalysed by 1-deoxy-D-xylulose-5-phosphate reductoisomerase: Spa2297_24100.
(3) 2-C-Methyl-D-erythritol 4-phosphate <=> 4-(Cytidine 5'-diphospho)-2-C-methyl-D-erythritol. 2-C-Methyl-D-erythritol 4-phosphate + CTP <=> 4-(Cytidine 5'-diphospho)-2-C-methyl-D-erythritol + Diphosphate (R05633, EC 2.7.7.60). Catalysed by 2-C-methyl-D-erythritol 4-phosphate cytidylyltransferase: Spa2297_15085.
(4) 4-(Cytidine 5'-diphospho)-2-C-methyl-D-erythritol <=> 2-Phospho-4-(cytidine 5'-diphospho)-2-C-methyl-D-erythritol. 4-(Cytidine 5'-diphospho)-2-C-methyl-D-erythritol + ATP <=> 2-Phospho-4-(cytidine 5'-diphospho)-2-C-methyl-D-erythritol + ADP (R05634, EC 2.7.1.148). Catalysed by 4-diphosphocytidyl-2-C-methyl-D-erythritol kinase: Spa2297_13690.
(5) 2-Phospho-4-(cytidine 5'-diphospho)-2-C-methyl-D-erythritol <=> 2-C-Methyl-D-erythritol 2,4-cyclodiphosphate. 2-Phospho-4-(cytidine 5'-diphospho)-2-C-methyl-D-erythritol <=> 2-C-Methyl-D-erythritol 2,4-cyclodiphosphate + CMP (R05637, EC 4.6.1.12). Catalysed by 2-C-methyl-D-erythritol 2,4-cyclodiphosphate synthase: Spa2297_15080.
(6) 2-C-Methyl-D-erythritol 2,4-cyclodiphosphate <=> 1-Hydroxy-2-methyl-2-butenyl 4-diphosphate. 2-C-Methyl-D-erythritol 2,4-cyclodiphosphate + 2 Reduced ferredoxin <=> 1-Hydroxy-2-methyl-2-butenyl 4-diphosphate + H2O + 2 Oxidized ferredoxin (R08689, EC 1.17.7.1). Catalysed by (E)-4-hydroxy-3-methylbut-2-enyl-diphosphate synthase: Spa2297_24110, Spa2297_28185. Alternatively: 1-Hydroxy-2-methyl-2-butenyl 4-diphosphate + H2O + Oxidized flavodoxin <=> 2-C-Methyl-D-erythritol 2,4-cyclodiphosphate + Reduced flavodoxin (R10859, EC 1.17.7.3). Catalysed by (E)-4-hydroxy-3-methylbut-2-enyl-diphosphate synthase: Spa2297_24110, Spa2297_28185.
(7) 1-Hydroxy-2-methyl-2-butenyl 4-diphosphate <=> Isopentenyl diphosphate. 1-Hydroxy-2-methyl-2-butenyl 4-diphosphate + 2 Reduced ferredoxin + 2 H+ <=> Isopentenyl diphosphate + 2 Oxidized ferredoxin + H2O (R05884, EC 1.17.7.4). Catalysed by 4-hydroxy-3-methylbut-2-en-1-yl diphosphate reductase: Spa2297_21420.
(8) Isopentenyl diphosphate <=> Dimethylallyl diphosphate (R01123, EC 5.3.3.2). Catalysed by isopentenyl-diphosphate Delta-isomerase: Spa2297_28105.

## Reaction sequence 13 (genes listed for only part of it)
(1) Malonyl-CoA <=> 3,5,7,9,11,13,15-Heptaoxo-hexadecanoyl-[acp]. 8 Malonyl-CoA + Acyl-carrier protein <=> 3,5,7,9,11,13,15-Heptaoxo-hexadecanoyl-[acp] + 8 CO2 + 8 CoA (R09258, EC 2.3.1.-). Catalysed by minimal PKS ketosynthase (KS/KS alpha): Spa2297_32720; minimal PKS chain-length factor (CLF/KS beta): Spa2297_32725; minimal PKS acyl carrier protein: Spa2297_32730.
(2) 3,5,7,9,11,13,15-Heptaoxo-hexadecanoyl-[acp] <=> 7,9,12-Octaketide intermediate 1 (R09259). Catalysed by minimal PKS ketosynthase (KS/KS alpha): Spa2297_32720; minimal PKS chain-length factor (CLF/KS beta): Spa2297_32725; minimal PKS acyl carrier protein: Spa2297_32730.
(3) 7,9,12-Octaketide intermediate 1 <=> 7,9,12-Octaketide intermediate 2. 7,9,12-Octaketide intermediate 1 + NADPH + H+ <=> 7,9,12-Octaketide intermediate 2 + NADP+ (R09262, EC 1.1.1.-). Catalysed by ketoreductase: Spa2297_32765.
(4) 7,9,12-Octaketide intermediate 2 <=> 7,9,12-Octaketide intermediate 3. 7,9,12-Octaketide intermediate 2 <=> 7,9,12-Octaketide intermediate 3 + 2 H2O (R09265, EC 4.2.1.-). Catalysed by aromatase: Spa2297_32770.
(5) 7,9,12-Octaketide intermediate 3 <=> Octaketide bicyclic intermediate. 7,9,12-Octaketide intermediate 3 <=> Octaketide bicyclic intermediate + H2O (R09305, EC 4.-.-.-). Catalysed by cyclase: Spa2297_32740.
(6) From the substrate of step 1: Malonamoyl-[acyl-carrier protein] + Malonyl-CoA <=> 18-Carbamoyl-3,5,7,9,11,13,15,17-octaoxooctadecanoyl-[acp]. Malonamoyl-[acyl-carrier protein] + 8 Malonyl-CoA <=> 18-Carbamoyl-3,5,7,9,11,13,15,17-octaoxooctadecanoyl-[acp] + 8 CO2 + 8 CoA (R11516, EC 2.3.1.260). Catalysed by minimal PKS ketosynthase (KS/KS alpha): Spa2297_32720; minimal PKS chain-length factor (CLF/KS beta): Spa2297_32725; minimal PKS acyl carrier protein: Spa2297_32730.
(7) 18-Carbamoyl-3,5,7,9,11,13,15,17-octaoxooctadecanoyl-[acp] <=> C-9 Reduced nonaketamide. 18-Carbamoyl-3,5,7,9,11,13,15,17-octaoxooctadecanoyl-[acp] + NADPH + H+ <=> C-9 Reduced nonaketamide + NADP+ (R06642, EC 1.1.1.-). Catalysed by ketoreductase: Spa2297_32765.
(8) C-9 Reduced nonaketamide <=> Nonaketamide monocyclic intermediate. Reaction R09187. No gene is listed for this step.
(9) Nonaketamide monocyclic intermediate <=> Nonaketamide tricyclic intermediate. Reaction R09188. No gene is listed for this step.
(10) From the substrate of step 6: Malonyl-CoA <=> 3,5,7,9,11,13,15,17,19-Nonaoxo-eicosanoyl-[acp]. 10 Malonyl-CoA + Acyl-carrier protein <=> 3,5,7,9,11,13,15,17,19-Nonaoxo-eicosanoyl-[acp] + 10 CO2 + 10 CoA (R06643, EC 2.3.1.235, 2.3.1.-). Catalysed by minimal PKS ketosynthase (KS/KS alpha): Spa2297_32720; minimal PKS chain-length factor (CLF/KS beta): Spa2297_32725; minimal PKS acyl carrier protein: Spa2297_32730.
(11) 3,5,7,9,11,13,15,17,19-Nonaoxo-eicosanoyl-[acp] <=> 7,9,12-Decaketide intermediate 1. Reaction R09260. No gene is listed for this step.
(12) 7,9,12-Decaketide intermediate 1 <=> 7,9,12-Decaketide intermediate 2. 7,9,12-Decaketide intermediate 1 + NADPH + H+ <=> 7,9,12-Decaketide intermediate 2 + NADP+ (R09263, EC 1.1.1.-). Catalysed by ketoreductase: Spa2297_32765.
(13) 7,9,12-Decaketide intermediate 2 <=> 7,9,12-Decaketide intermediate 3. Reaction R09266. No gene is listed for this step.
(14) 7,9,12-Decaketide intermediate 3 <=> Deoxynogalonate. Reaction R09325. No gene is listed for this step.
(15) From the product of step 10: 3,5,7,9,11,13,15,17,19-Nonaoxo-eicosanoyl-[acp] <=> 7,12-Decaketide intermediate 1. Reaction R09268. No gene is listed for this step.
(16) 7,12-Decaketide intermediate 1 <=> Decaketide tricyclic intermediate. Reaction R09350. No gene is listed for this step.
(17) From the product of step 10: 3,5,7,9,11,13,15,17,19-Nonaoxo-eicosanoyl-[acp] <=> 9,14-Decaketide intermediate 1. Reaction R09269. No gene is listed for this step.

## Reaction sequence 14
(1) L-Glutamyl-tRNA(Glu) <=> (S)-4-Amino-5-oxopentanoate. Reaction R04109 (Spa2297_18585), as in step 2 of reaction sequence 9.
(2) (S)-4-Amino-5-oxopentanoate <=> 5-Aminolevulinate. Reaction R02272 (Spa2297_18780, Spa2297_31705), as in step 3 of reaction sequence 9.
(3) 5-Aminolevulinate <=> Porphobilinogen. Reaction R00036 (Spa2297_18610), as in step 4 of reaction sequence 9.
(4) Porphobilinogen <=> Hydroxymethylbilane. Reaction R00084 (Spa2297_01960, Spa2297_18590), as in step 5 of reaction sequence 9.
(5) Hydroxymethylbilane <=> Uroporphyrinogen III. Reaction R03165 (Spa2297_12775, Spa2297_18595), as in step 6 of reaction sequence 9.
(6) Uroporphyrinogen III <=> Coproporphyrinogen III. Reaction R03197 (Spa2297_25355), as in step 7 of reaction sequence 9.
(7) Coproporphyrinogen III <=> Coproporphyrin III. Coproporphyrinogen III + 3 Oxygen <=> Coproporphyrin III + 3 Hydrogen peroxide (R04178, EC 1.3.3.15). Catalysed by protoporphyrinogen/coproporphyrinogen III oxidase: Spa2297_25410.
(8) Coproporphyrin III <=> Fe-coproporphyrin III. Fe-coproporphyrin III + 2 H+ <=> Coproporphyrin III + Fe2+ (R11329, EC 4.99.1.9). Catalysed by protoporphyrin/coproporphyrin ferrochelatase: Spa2297_24815.
(9) Fe-coproporphyrin III <=> Heme. Fe-coproporphyrin III + 2 Hydrogen peroxide <=> Heme + 2 CO2 + 4 H2O (R11522, EC 1.3.98.5). Catalysed by hydrogen peroxide-dependent heme synthase: Spa2297_25415.

## Reaction sequence 15
(1) ADP <=> dADP. dADP + Thioredoxin disulfide + H2O <=> Thioredoxin + ADP (R02017, EC 1.17.4.1). Catalysed by ribonucleoside-diphosphate reductase alpha chain: Spa2297_22110, Spa2297_24575; ribonucleoside-diphosphate reductase beta chain: Spa2297_22105.
(2) dADP <=> dATP. ATP + dADP <=> ADP + dATP (R01137, EC 2.7.4.6). Catalysed by nucleoside-diphosphate kinase: Spa2297_11040.
(3) New starting compound: GDP <=> dGDP. dGDP + Thioredoxin disulfide + H2O <=> GDP + Thioredoxin (R02019, EC 1.17.4.1). Catalysed by ribonucleoside-diphosphate reductase alpha chain: Spa2297_22110, Spa2297_24575; ribonucleoside-diphosphate reductase beta chain: Spa2297_22105.
(4) dGDP <=> dGTP. ATP + dGDP <=> ADP + dGTP (R01857, EC 2.7.4.6). Catalysed by nucleoside-diphosphate kinase: Spa2297_11040.
(5) New starting compound: CDP <=> dCDP. dCDP + Thioredoxin disulfide + H2O <=> Thioredoxin + CDP (R02024, EC 1.17.4.1). Catalysed by ribonucleoside-diphosphate reductase alpha chain: Spa2297_22110, Spa2297_24575; ribonucleoside-diphosphate reductase beta chain: Spa2297_22105.
(6) dCDP <=> dCTP. ATP + dCDP <=> ADP + dCTP (R02326, EC 2.7.4.6). Catalysed by nucleoside-diphosphate kinase: Spa2297_11040.
(7) New starting compound: UDP <=> dUDP. dUDP + Thioredoxin disulfide + H2O <=> Thioredoxin + UDP (R02018, EC 1.17.4.1). Catalysed by ribonucleoside-diphosphate reductase alpha chain: Spa2297_22110, Spa2297_24575; ribonucleoside-diphosphate reductase beta chain: Spa2297_22105.
(8) dUDP <=> dUTP. ATP + dUDP <=> ADP + dUTP (R02331, EC 2.7.4.6). Catalysed by nucleoside-diphosphate kinase: Spa2297_11040.

## Reaction sequence 16
(1) L-Aspartate <=> Iminoaspartate. L-Aspartate + Oxygen <=> Iminoaspartate + Hydrogen peroxide (R00481, EC 1.4.3.16). Catalysed by L-aspartate oxidase: Spa2297_18290. Alternatively: L-Aspartate + NAD+ <=> Iminoaspartate + NADH + H+ (R07410, EC 1.4.1.21). Catalysed by aspartate dehydrogenase: Spa2297_11980. Alternatively: L-Aspartate + NADP+ <=> Iminoaspartate + NADPH + H+ (R07407, EC 1.4.1.21). Catalysed by aspartate dehydrogenase: Spa2297_11980.
(2) Iminoaspartate <=> Quinolinate. Quinolinate + 2 H2O + Orthophosphate <=> Iminoaspartate + Glycerone phosphate (R04292, EC 2.5.1.72). Catalysed by quinolinate synthase: Spa2297_08920.
(3) Quinolinate <=> Nicotinate D-ribonucleotide. Nicotinate D-ribonucleotide + Diphosphate + CO2 <=> Quinolinate + 5-Phospho-alpha-D-ribose 1-diphosphate (R03348, EC 2.4.2.19). Catalysed by nicotinate-nucleotide pyrophosphorylase (carboxylating): Spa2297_18295.
(4) Nicotinate D-ribonucleotide <=> Deamino-NAD+. ATP + Nicotinate D-ribonucleotide <=> Diphosphate + Deamino-NAD+ (R03005, EC 2.7.7.18). Catalysed by nicotinate-nucleotide adenylyltransferase: Spa2297_10890.
(5) Deamino-NAD+ <=> NAD+. ATP + Deamino-NAD+ + Ammonia <=> AMP + Diphosphate + NAD+ (R00189, EC 6.3.1.5). Catalysed by NAD+ synthase: Spa2297_31020. Alternatively: ATP + Deamino-NAD+ + L-Glutamine + H2O <=> AMP + Diphosphate + NAD+ + L-Glutamate (R00257, EC 6.3.5.1). Catalysed by NAD+ synthase (glutamine-hydrolysing): Spa2297_09350.

## Reaction sequence 17
(1) L-Glutamyl-tRNA(Glu) <=> (S)-4-Amino-5-oxopentanoate. Reaction R04109 (Spa2297_18585), as in step 2 of reaction sequence 9.
(2) (S)-4-Amino-5-oxopentanoate <=> 5-Aminolevulinate. Reaction R02272 (Spa2297_18780, Spa2297_31705), as in step 3 of reaction sequence 9.
(3) 5-Aminolevulinate <=> Porphobilinogen. Reaction R00036 (Spa2297_18610), as in step 4 of reaction sequence 9.
(4) Porphobilinogen <=> Hydroxymethylbilane. Reaction R00084 (Spa2297_01960, Spa2297_18590), as in step 5 of reaction sequence 9.
(5) Hydroxymethylbilane <=> Uroporphyrinogen III. Reaction R03165 (Spa2297_12775, Spa2297_18595), as in step 6 of reaction sequence 9.
(6) Uroporphyrinogen III <=> Precorrin 2. 2 S-Adenosyl-L-methionine + Uroporphyrinogen III <=> 2 S-Adenosyl-L-homocysteine + Precorrin 2 (R03194, EC 2.1.1.107). Catalysed by uroporphyrin-III C-methyltransferase / precorrin-2 dehydrogenase / sirohydrochlorin ferrochelatase: Spa2297_05945; uroporphyrinogen III methyltransferase / synthase: Spa2297_18595.
(7) Precorrin 2 <=> Sirohydrochlorin. Precorrin 2 + NAD+ <=> Sirohydrochlorin + NADH + H+ (R03947, EC 1.3.1.76). Catalysed by uroporphyrin-III C-methyltransferase / precorrin-2 dehydrogenase / sirohydrochlorin ferrochelatase: Spa2297_05945.
(8) Sirohydrochlorin <=> Siroheme. Siroheme + 2 H+ <=> Fe2+ + Sirohydrochlorin (R02864, EC 4.99.1.4). Catalysed by uroporphyrin-III C-methyltransferase / precorrin-2 dehydrogenase / sirohydrochlorin ferrochelatase: Spa2297_05945.

## Reaction sequence 18
(1) D-Fructose 6-phosphate <=> D-Glucosamine 6-phosphate. L-Glutamine + D-Fructose 6-phosphate <=> L-Glutamate + D-Glucosamine 6-phosphate (R00768, EC 2.6.1.16). Catalysed by glutamine---fructose-6-phosphate transaminase (isomerizing): Spa2297_02980, Spa2297_11820, Spa2297_19985.
(2) D-Glucosamine 6-phosphate <=> alpha-D-Glucosamine 1-phosphate. alpha-D-Glucosamine 1-phosphate <=> D-Glucosamine 6-phosphate (R02060, EC 5.4.2.10). Catalysed by phosphoglucosamine mutase: Spa2297_19965.
(3) alpha-D-Glucosamine 1-phosphate <=> N-Acetyl-alpha-D-glucosamine 1-phosphate. Acetyl-CoA + alpha-D-Glucosamine 1-phosphate <=> CoA + N-Acetyl-alpha-D-glucosamine 1-phosphate (R05332, EC 2.3.1.157). Catalysed by bifunctional UDP-N-acetylglucosamine pyrophosphorylase / glucosamine-1-phosphate N-acetyltransferase: Spa2297_13550.
(4) N-Acetyl-alpha-D-glucosamine 1-phosphate <=> UDP-N-acetyl-alpha-D-glucosamine. UTP + N-Acetyl-alpha-D-glucosamine 1-phosphate <=> Diphosphate + UDP-N-acetyl-alpha-D-glucosamine (R00416, EC 2.7.7.23). Catalysed by bifunctional UDP-N-acetylglucosamine pyrophosphorylase / glucosamine-1-phosphate N-acetyltransferase: Spa2297_13550.
(5) UDP-N-acetyl-alpha-D-glucosamine <=> UDP-N-acetyl-3-(1-carboxyvinyl)-D-glucosamine. Phosphoenolpyruvate + UDP-N-acetyl-alpha-D-glucosamine <=> UDP-N-acetyl-3-(1-carboxyvinyl)-D-glucosamine + Orthophosphate (R00660, EC 2.5.1.7). Catalysed by UDP-N-acetylglucosamine 1-carboxyvinyltransferase: Spa2297_12740, Spa2297_25220.
(6) UDP-N-acetyl-3-(1-carboxyvinyl)-D-glucosamine <=> UDP-N-acetylmuramate. UDP-N-acetylmuramate + NAD+ <=> UDP-N-acetyl-3-(1-carboxyvinyl)-D-glucosamine + NADH + H+ (R03191, EC 1.3.1.98). Catalysed by UDP-N-acetylmuramate dehydrogenase: Spa2297_19585. Alternatively: UDP-N-acetylmuramate + NADP+ <=> UDP-N-acetyl-3-(1-carboxyvinyl)-D-glucosamine + NADPH + H+ (R03192, EC 1.3.1.98). Catalysed by UDP-N-acetylmuramate dehydrogenase: Spa2297_19585.

## Reaction sequence 19
(1) Chorismate <=> Anthranilate. Chorismate + Ammonia <=> Anthranilate + Pyruvate + H2O (R00985, EC 4.1.3.27). Catalysed by anthranilate synthase component I: Spa2297_08325, Spa2297_23985; anthranilate synthase component II: Spa2297_23980. Alternatively: Chorismate + L-Glutamine <=> Anthranilate + Pyruvate + L-Glutamate (R00986, EC 4.1.3.27). Catalysed by anthranilate synthase component I: Spa2297_08325, Spa2297_23985; anthranilate synthase component II: Spa2297_23980.
(2) Anthranilate <=> N-(5-Phospho-D-ribosyl)anthranilate. N-(5-Phospho-D-ribosyl)anthranilate + Diphosphate <=> Anthranilate + 5-Phospho-alpha-D-ribose 1-diphosphate (R01073, EC 2.4.2.18). Catalysed by anthranilate phosphoribosyltransferase: Spa2297_08845, Spa2297_23970.
(3) N-(5-Phospho-D-ribosyl)anthranilate <=> 1-(2-Carboxyphenylamino)-1-deoxy-D-ribulose 5-phosphate (R03509, EC 5.3.1.24). Catalysed by phosphoribosyl isomerase A: Spa2297_08360.
(4) 1-(2-Carboxyphenylamino)-1-deoxy-D-ribulose 5-phosphate <=> Indoleglycerol phosphate. 1-(2-Carboxyphenylamino)-1-deoxy-D-ribulose 5-phosphate <=> Indoleglycerol phosphate + CO2 + H2O (R03508, EC 4.1.1.48). Catalysed by indole-3-glycerol phosphate synthase: Spa2297_08305, Spa2297_23965.
(5) Indoleglycerol phosphate <=> L-Tryptophan. L-Serine + Indoleglycerol phosphate <=> L-Tryptophan + D-Glyceraldehyde 3-phosphate + H2O (R02722, EC 4.2.1.20). Catalysed by tryptophan synthase alpha chain: Spa2297_08295; tryptophan synthase beta chain: Spa2297_08300.

## Reaction sequence 20
(1) L-Aspartate <=> 4-Phospho-L-aspartate. Reaction R00480 (Spa2297_17745), as in step 1 of reaction sequence 8.
(2) 4-Phospho-L-aspartate <=> L-Aspartate 4-semialdehyde. Reaction R02291 (Spa2297_11185, Spa2297_17750), as in step 2 of reaction sequence 8.
(3) L-Aspartate 4-semialdehyde <=> L-Homoserine. L-Homoserine + NAD+ <=> L-Aspartate 4-semialdehyde + NADH + H+ (R01773, EC 1.1.1.3). Catalysed by homoserine dehydrogenase: Spa2297_22595, Spa2297_31455. Alternatively: L-Homoserine + NADP+ <=> L-Aspartate 4-semialdehyde + NADPH + H+ (R01775, EC 1.1.1.3). Catalysed by homoserine dehydrogenase: Spa2297_22595, Spa2297_31455.
(4) L-Homoserine <=> O-Phospho-L-homoserine. ATP + L-Homoserine <=> ADP + O-Phospho-L-homoserine (R01771, EC 2.7.1.39). Catalysed by homoserine kinase: Spa2297_22605.
(5) O-Phospho-L-homoserine <=> L-Threonine. O-Phospho-L-homoserine + H2O <=> L-Threonine + Orthophosphate (R01466, EC 4.2.3.1). Catalysed by threonine synthase: Spa2297_14820, Spa2297_22600.

## Reaction sequence 21 (genes listed for only part of it)
(1) Geranylgeranyl diphosphate <=> Prephytoene diphosphate. 2 Geranylgeranyl diphosphate <=> Diphosphate + Prephytoene diphosphate (R02065, EC 2.5.1.32). Catalysed by 15-cis-phytoene synthase: Spa2297_00760, Spa2297_28155.
(2) Prephytoene diphosphate <=> 15-cis-Phytoene. Prephytoene diphosphate <=> Diphosphate + 15-cis-Phytoene (R04218, EC 2.5.1.32). Catalysed by 15-cis-phytoene synthase: Spa2297_00760, Spa2297_28155.
(3) 15-cis-Phytoene <=> 15,9'-dicis-Phytofluene. Reaction R09653. No gene is listed for this step.
(4) 15,9'-dicis-Phytofluene <=> 9,15,9'-tricis-zeta-Carotene. Reaction R09654. No gene is listed for this step.
(5) 9,15,9'-tricis-zeta-Carotene <=> 9,9'-dicis-zeta-Carotene. Reaction R09655. No gene is listed for this step.
(6) 9,9'-dicis-zeta-Carotene <=> 7,9,9'-tricis-Neurosporene. Reaction R09656. No gene is listed for this step.
(7) 7,9,9'-tricis-Neurosporene <=> 7,9,7',9'-tetracis-Lycopene. Reaction R09658. No gene is listed for this step.
(8) 7,9,7',9'-tetracis-Lycopene <=> Lycopene. Reaction R07512. No gene is listed for this step.
(9) From the product of step 2: 15-cis-Phytoene <=> all-trans-Phytofluene. 15-cis-Phytoene + Acceptor <=> all-trans-Phytofluene + Reduced acceptor (R09692, EC 1.3.99.28, 1.3.99.29, 1.3.99.31). Catalysed by phytoene desaturase: Spa2297_00755.
(10) all-trans-Phytofluene <=> all-trans-zeta-Carotene. all-trans-Phytofluene + Acceptor <=> all-trans-zeta-Carotene + Reduced acceptor (R04787, EC 1.3.99.28, 1.3.99.29, 1.3.99.31). Catalysed by phytoene desaturase: Spa2297_00755.
(11) all-trans-zeta-Carotene <=> all-trans-Neurosporene. all-trans-zeta-Carotene + Reduced acceptor + Oxygen <=> all-trans-Neurosporene + 2 H2O + Acceptor (R04798, EC 1.3.99.26, 1.3.99.28, 1.3.99.31). Catalysed by phytoene desaturase: Spa2297_00755.
(12) all-trans-Neurosporene <=> Lycopene. all-trans-Neurosporene + Reduced acceptor + Oxygen <=> Lycopene + Acceptor + 2 H2O (R04800, EC 1.3.99.26, 1.3.99.31). Catalysed by phytoene desaturase: Spa2297_00755.

## Reaction sequence 22
(1) Xanthine <=> Urate. Xanthine + NAD+ + H2O <=> Urate + NADH + H+ (R02103, EC 1.17.1.4). Catalysed by xanthine dehydrogenase YagR molybdenum-binding subunit: Spa2297_03810, Spa2297_29260, Spa2297_30235, Spa2297_33555; xanthine dehydrogenase YagS FAD-binding subunit: Spa2297_03815, Spa2297_29265, Spa2297_30240, Spa2297_33560; xanthine dehydrogenase YagT iron-sulfur-binding subunit: Spa2297_03820, Spa2297_29270, Spa2297_30245, Spa2297_33565.
(2) Urate <=> 5-Hydroxyisourate. Urate + Oxygen + H2O <=> 5-Hydroxyisourate + Hydrogen peroxide (R02106, EC 1.7.3.3). Catalysed by urate oxidase: Spa2297_26325.
(3) 5-Hydroxyisourate <=> 5-Hydroxy-2-oxo-4-ureido-2,5-dihydro-1H-imidazole-5-carboxylate. 5-Hydroxyisourate + H2O <=> 5-Hydroxy-2-oxo-4-ureido-2,5-dihydro-1H-imidazole-5-carboxylate (R06601, EC 3.5.2.17). Catalysed by 5-hydroxyisourate hydrolase: Spa2297_26320.
(4) 5-Hydroxy-2-oxo-4-ureido-2,5-dihydro-1H-imidazole-5-carboxylate <=> (S)-Allantoin. 5-Hydroxy-2-oxo-4-ureido-2,5-dihydro-1H-imidazole-5-carboxylate <=> (S)-Allantoin + CO2 (R06604, EC 4.1.1.97). Catalysed by 2-oxo-4-hydroxy-4-carboxy-5-ureidoimidazoline decarboxylase: Spa2297_26315.
(5) (S)-Allantoin <=> Allantoate. (S)-Allantoin + H2O <=> Allantoate (R02425, EC 3.5.2.5). Catalysed by allantoinase: Spa2297_26430.
(6) Allantoate <=> Urea. Allantoate + H2O <=> (S)-Ureidoglycolate + Urea (R02422, EC 3.5.3.4). Catalysed by allantoicase: Spa2297_26435.

## Reaction sequence 23
(1) UDP <=> dUDP. Reaction R02018 (Spa2297_22110, Spa2297_24575, Spa2297_22105), as in step 7 of reaction sequence 15.
(2) dUDP <=> dUTP. Reaction R02331 (Spa2297_11040), as in step 8 of reaction sequence 15.
(3) dUTP <=> dUMP. dUTP + H2O <=> dUMP + Diphosphate (R02100, EC 3.6.1.23). Catalysed by dUTP diphosphatase: Spa2297_24855.
(4) dUMP <=> dTMP. 5,10-Methylenetetrahydrofolate + dUMP + NADPH + H+ <=> Tetrahydrofolate + dTMP + NADP+ (R06613, EC 2.1.1.148). Catalysed by thymidylate synthase (FAD): Spa2297_24255.
(5) dTMP <=> dTDP. ATP + dTMP <=> ADP + dTDP (R02094, EC 2.7.4.9). Catalysed by dTMP kinase: Spa2297_18000.
(6) dTDP <=> dTTP. ATP + dTDP <=> ADP + dTTP (R02093, EC 2.7.4.6). Catalysed by nucleoside-diphosphate kinase: Spa2297_11040.

## Reaction sequence 24 (genes listed for only part of it)
(1) AMP <=> IMP. Reaction R00181. No gene is listed for this step.
(2) IMP <=> Inosine. IMP + H2O <=> Inosine + Orthophosphate (R01126, EC 3.1.3.5). Catalysed by 5'-nucleotidase: Spa2297_15415; 5'-nucleotidase: Spa2297_12150.
(3) From the substrate of step 1: AMP <=> Adenosine. AMP + H2O <=> Adenosine + Orthophosphate (R00183, EC 3.1.3.5). Catalysed by 5'-nucleotidase: Spa2297_15415; 5'-nucleotidase: Spa2297_12150.
(4) Adenosine <=> Inosine. Adenosine + H2O <=> Inosine + Ammonia (R01560, EC 3.5.4.4). Catalysed by adenosine deaminase: Spa2297_02345, Spa2297_19590, Spa2297_20740; purine-nucleoside/S-methyl-5'-thioadenosine phosphorylase / adenosine deaminase: Spa2297_08510.
(5) Inosine <=> Hypoxanthine. Inosine + Orthophosphate <=> Hypoxanthine + alpha-D-Ribose 1-phosphate (R01863, EC 2.4.2.1). Catalysed by purine-nucleoside phosphorylase: Spa2297_20815; purine-nucleoside/S-methyl-5'-thioadenosine phosphorylase / adenosine deaminase: Spa2297_08510.
(6) Hypoxanthine <=> Xanthine. Hypoxanthine + NAD+ + H2O <=> Xanthine + NADH + H+ (R01768, EC 1.17.1.4). Catalysed by xanthine dehydrogenase YagR molybdenum-binding subunit: Spa2297_03810, Spa2297_29260, Spa2297_30235, Spa2297_33555; xanthine dehydrogenase YagS FAD-binding subunit: Spa2297_03815, Spa2297_29265, Spa2297_30240, Spa2297_33560; xanthine dehydrogenase YagT iron-sulfur-binding subunit: Spa2297_03820, Spa2297_29270, Spa2297_30245, Spa2297_33565.
(7) Xanthine <=> Urate. Reaction R02103 (Spa2297_03810, Spa2297_29260, Spa2297_30235, Spa2297_33555, Spa2297_03815, Spa2297_29265, Spa2297_30240, Spa2297_33560, Spa2297_03820, Spa2297_29270, Spa2297_30245, Spa2297_33565), as in step 1 of reaction sequence 22.

## Reaction sequence 25
(1) Chorismate <=> 3-[(1-Carboxyvinyl)oxy]benzoate. Chorismate <=> 3-[(1-Carboxyvinyl)oxy]benzoate + H2O (R10666, EC 4.2.1.151). Catalysed by chorismate dehydratase: Spa2297_18915.
(2) 3-[(1-Carboxyvinyl)oxy]benzoate <=> 6-Amino-6-deoxyfutalosine. S-Adenosyl-L-methionine + 3-[(1-Carboxyvinyl)oxy]benzoate + H2O <=> 6-Amino-6-deoxyfutalosine + L-Methionine + HCO3- (R10667, EC 2.5.1.120). Catalysed by aminodeoxyfutalosine synthase: Spa2297_18860.
(3) 6-Amino-6-deoxyfutalosine <=> Futalosine. 6-Amino-6-deoxyfutalosine + H2O <=> Futalosine + Ammonia (R10695, EC 3.5.4.40). Catalysed by aminodeoxyfutalosine deaminase: Spa2297_23905.
(4) Futalosine <=> Dehypoxanthine futalosine. Futalosine + H2O <=> Dehypoxanthine futalosine + Hypoxanthine (R08587, EC 3.2.2.26). Catalysed by futalosine hydrolase: Spa2297_14655.
(5) Dehypoxanthine futalosine <=> Cyclic dehypoxanthine futalosine. Dehypoxanthine futalosine + S-Adenosyl-L-methionine <=> Cyclic dehypoxanthine futalosine + 5'-Deoxyadenosine + L-Methionine (R08588, EC 1.21.98.1). Catalysed by cyclic dehypoxanthinyl futalosine synthase: Spa2297_19155.
(6) Cyclic dehypoxanthine futalosine <=> 1,4-Dihydroxy-6-naphthoate. Cyclic dehypoxanthine futalosine <=> 1,4-Dihydroxy-6-naphthoate + Glycerone (R08589, EC 4.1.99.29). Catalysed by 5,8-dihydroxy-2-naphthoate synthase: Spa2297_14660.

## Reaction sequence 26
(1) Ammonia <=> L-Glutamine. ATP + L-Glutamate + Ammonia <=> ADP + Orthophosphate + L-Glutamine (R00253, EC 6.3.1.2). Catalysed by glutamine synthetase: Spa2297_06220, Spa2297_09095, Spa2297_09230, Spa2297_09365, Spa2297_28365.
(2) L-Glutamine <=> Carbamoyl phosphate. 2 ATP + L-Glutamine + HCO3- + H2O <=> 2 ADP + Orthophosphate + L-Glutamate + Carbamoyl phosphate (R00575, EC 6.3.5.5). Catalysed by carbamoyl-phosphate synthase large subunit: Spa2297_05585; carbamoyl-phosphate synthase small subunit: Spa2297_05590.
(3) Carbamoyl phosphate <=> L-Citrulline. Carbamoyl phosphate + L-Ornithine <=> Orthophosphate + L-Citrulline (R01398, EC 2.1.3.3). Catalysed by ornithine carbamoyltransferase: Spa2297_25110.
(4) L-Citrulline <=> N-(L-Arginino)succinate. ATP + L-Citrulline + L-Aspartate <=> AMP + Diphosphate + N-(L-Arginino)succinate (R01954, EC 6.3.4.5). Catalysed by argininosuccinate synthase: Spa2297_03180.
(5) N-(L-Arginino)succinate <=> L-Arginine. N-(L-Arginino)succinate <=> Fumarate + L-Arginine (R01086, EC 4.3.2.1). Catalysed by argininosuccinate lyase: Spa2297_06030.
(6) L-Arginine <=> CO2 + Ammonia. L-Arginine + 2 H2O <=> L-Ornithine + CO2 + 2 Ammonia (R13308, EC 3.5.3.27). Catalysed by arginine dihydrolase: Spa2297_04425.

## Reaction sequence 27
(1) L-Glutamate <=> N-Acetyl-L-glutamate. Acetyl-CoA + L-Glutamate <=> CoA + N-Acetyl-L-glutamate (R00259, EC 2.3.1.1). Catalysed by amino-acid N-acetyltransferase: Spa2297_18320; glutamate N-acetyltransferase / amino-acid N-acetyltransferase: Spa2297_06080, Spa2297_33075; N-acetylglutamate synthase: Spa2297_21640.
(2) N-Acetyl-L-glutamate <=> N-Acetyl-L-glutamate 5-phosphate. ATP + N-Acetyl-L-glutamate <=> ADP + N-Acetyl-L-glutamate 5-phosphate (R02649, EC 2.7.2.8). Catalysed by acetylglutamate kinase: Spa2297_06075, Spa2297_33070.
(3) N-Acetyl-L-glutamate 5-phosphate <=> N-Acetyl-L-glutamate 5-semialdehyde. N-Acetyl-L-glutamate 5-semialdehyde + Orthophosphate + NADP+ <=> N-Acetyl-L-glutamate 5-phosphate + NADPH + H+ (R03443, EC 1.2.1.38). Catalysed by N-acetyl-gamma-glutamyl-phosphate reductase: Spa2297_06085, Spa2297_33080.
(4) N-Acetyl-L-glutamate 5-semialdehyde <=> N-Acetylornithine. N-Acetylornithine + 2-Oxoglutarate <=> N-Acetyl-L-glutamate 5-semialdehyde + L-Glutamate (R02283, EC 2.6.1.11). Catalysed by acetylornithine/N-succinyldiaminopimelate aminotransferase: Spa2297_06070, Spa2297_33065.
(5) N-Acetylornithine <=> L-Ornithine. N-Acetylornithine + L-Glutamate <=> L-Ornithine + N-Acetyl-L-glutamate (R02282, EC 2.3.1.35). Catalysed by glutamate N-acetyltransferase / amino-acid N-acetyltransferase: Spa2297_06080, Spa2297_33075.

## Reaction sequence 28
(1) IMP <=> Xanthosine 5'-phosphate. IMP + NAD+ + H2O <=> Xanthosine 5'-phosphate + NADH + H+ (R01130, EC 1.1.1.205). Catalysed by IMP dehydrogenase: Spa2297_20120, Spa2297_20125.
(2) Xanthosine 5'-phosphate <=> GMP. ATP + Xanthosine 5'-phosphate + Ammonia <=> AMP + Diphosphate + GMP (R01230, EC 6.3.5.2). Catalysed by GMP synthase (glutamine-hydrolysing): Spa2297_20180, Spa2297_30625. Alternatively: ATP + Xanthosine 5'-phosphate + L-Glutamine + H2O <=> AMP + Diphosphate + GMP + L-Glutamate (R01231, EC 6.3.5.2). Catalysed by GMP synthase (glutamine-hydrolysing): Spa2297_20180, Spa2297_30625.

This pathway is Metabolic pathways - Streptomyces parvulus.
KEGG pathway spav01100
